A KEGG organism pathway
Organism: Mesorhizobium sp. AaZ16 (Prokaryotes > Bacteria > Alphaproteobacteria > Mesorhizobium)
Genes are placed on KEGG's reference pathway by orthology. The organism may not use every step.

## Reactions
* L-Tryptophan => L-Formylkynurenine. L-Tryptophan + Oxygen <=> L-Formylkynurenine (R00678, EC 1.13.11.11). Catalysed by tryptophan 2,3-dioxygenase: kynA (ACG873_19175).
* 3-Hydroxy-L-kynurenine => 3-Hydroxyanthranilate. 3-Hydroxy-L-kynurenine + H2O <=> 3-Hydroxyanthranilate + L-Alanine (R02668, EC 3.7.1.3). Catalysed by kynureninase: kynU (ACG873_07865).
* 5-Hydroxy-L-tryptophan => Serotonin. 5-Hydroxy-L-tryptophan <=> Serotonin + CO2 (R02701, EC 4.1.1.28). Catalysed by aromatic-L-amino-acid/L-tryptophan decarboxylase: ACG873_02145.
* L-Tryptophan => Tryptamine. L-Tryptophan <=> Tryptamine + CO2 (R00685, EC 4.1.1.105, 4.1.1.28). Catalysed by aromatic-L-amino-acid/L-tryptophan decarboxylase: ACG873_02145.
* 3-Hydroxyanthranilate => Cinnavalininate. 2 3-Hydroxyanthranilate + 4 Oxygen <=> Cinnavalininate + 2 Superoxide + 2 Hydrogen peroxide + 2 H+ (R02670, EC 1.11.1.21). Catalysed by catalase-peroxidase: katG (ACG873_30955).
* Indole-3-acetaldehyde => Indole-3-acetate. Indole-3-acetaldehyde + NAD+ + H2O <=> Indole-3-acetate + NADH + H+ (R02678, EC 1.2.1.3). Catalysed by aldehyde dehydrogenase (NAD+): ACG873_16120, ACG873_17180, ACG873_21075, ACG873_30570.
* 3-Indoleacetonitrile => (Indol-3-yl)acetamide. (Indol-3-yl)acetamide <=> 3-Indoleacetonitrile + H2O (R04020, EC 4.2.1.84). Catalysed by nitrile hydratase subunit alpha: nthA (ACG873_15335); nitrile hydratase subunit beta: nthB (ACG873_15330).
* L-Formylkynurenine => Formylanthranilate. L-Formylkynurenine + H2O <=> Formylanthranilate + L-Alanine (R03936, EC 3.7.1.3). Catalysed by kynureninase: kynU.
* L-Kynurenine => Anthranilate. L-Kynurenine + H2O <=> Anthranilate + L-Alanine (R00987, EC 3.7.1.3). Catalysed by kynureninase: kynU.
* 3-Hydroxykynurenamine => 4,8-Dihydroxyquinoline. 3-Hydroxykynurenamine + Oxygen <=> 4,8-Dihydroxyquinoline + Ammonia + Hydrogen peroxide (R04907, EC 1.4.3.4). Catalysed by monoamine oxidase: ACG873_23845, ACG873_32530.
* 2-Oxoadipate => Glutaryl-CoA. 2-Oxoadipate + CoA + NAD+ <=> Glutaryl-CoA + CO2 + NADH + H+ (R01933, EC 1.2.1.-). Catalysed by dihydrolipoyl dehydrogenase: lpdA (ACG873_10780), lpdA (ACG873_23660); 2-oxoglutarate dehydrogenase E2 component (dihydrolipoamide succinyltransferase): odhB (ACG873_23675).
* Glutaryl-CoA => Crotonoyl-CoA. Glutaryl-CoA + Electron-transferring flavoprotein <=> Crotonoyl-CoA + Reduced electron-transferring flavoprotein + CO2 (R02488, EC 1.3.8.6). Catalysed by glutaryl-CoA dehydrogenase: ACG873_07665.
* Crotonoyl-CoA => (S)-3-Hydroxybutanoyl-CoA. (S)-3-Hydroxybutanoyl-CoA <=> Crotonoyl-CoA + H2O (R03026, EC 4.2.1.17). Catalysed by enoyl-CoA hydratase: ACG873_28120; 3-hydroxyacyl-CoA dehydrogenase / enoyl-CoA hydratase / 3-hydroxybutyryl-CoA epimerase: ACG873_16870, ACG873_29530.
* (S)-3-Hydroxybutanoyl-CoA => Acetoacetyl-CoA. (S)-3-Hydroxybutanoyl-CoA + NAD+ <=> Acetoacetyl-CoA + NADH + H+ (R01975, EC 1.1.1.35). Catalysed by 3-hydroxyacyl-CoA dehydrogenase / enoyl-CoA hydratase / 3-hydroxybutyryl-CoA epimerase: ACG873_16870, ACG873_29530.
* Acetoacetyl-CoA => Acetyl-CoA. 2 Acetyl-CoA <=> CoA + Acetoacetyl-CoA (R00238, EC 2.3.1.9). Catalysed by acetyl-CoA C-acetyltransferase: ACG873_05685, ACG873_07950, ACG873_22170, ACG873_29525.
* 5-Hydroxykynurenine => 5-Hydroxykynurenamine. 5-Hydroxykynurenamine + CO2 <=> 5-Hydroxykynurenine (R04909, EC 4.1.1.28). Catalysed by aromatic-L-amino-acid/L-tryptophan decarboxylase: ACG873_02145.
* 5-Hydroxykynurenamine => 4,6-Dihydroxyquinoline. 5-Hydroxykynurenamine + H2O + Oxygen <=> 4,6-Dihydroxyquinoline + Ammonia + Hydrogen peroxide + H2O (R04908, EC 1.4.3.4). Catalysed by monoamine oxidase: ACG873_23845, ACG873_32530.
* Serotonin => 5-Hydroxyindoleacetaldehyde. Serotonin + H2O + Oxygen <=> 5-Hydroxyindoleacetaldehyde + Ammonia + Hydrogen peroxide (R02908, EC 1.4.3.4). Catalysed by monoamine oxidase: ACG873_23845, ACG873_32530.
* 5-Hydroxyindoleacetaldehyde => 5-Hydroxyindoleacetate. 5-Hydroxyindoleacetaldehyde + NAD+ + H2O <=> 5-Hydroxyindoleacetate + H+ + NADH (R04903, EC 1.2.1.3). Catalysed by aldehyde dehydrogenase (NAD+): ACG873_16120, ACG873_17180, ACG873_21075, ACG873_30570.
* Tryptamine => Indole-3-acetaldehyde. Tryptamine + H2O + Oxygen <=> Indole-3-acetaldehyde + Ammonia + Hydrogen peroxide (R02173, EC 1.4.3.4). Catalysed by monoamine oxidase: ACG873_23845, ACG873_32530.

This pathway is Tryptophan metabolism - Mesorhizobium sp. AaZ16.
KEGG pathway meaa00380
Class: Metabolism > Amino acid metabolism
